Glucosinolate biosynthesis in Campylobacter jejuni subsp. jejuni 00-2426
Subsystem of 1380767.3 (emmamglass/PATHGENN), a genome-scale metabolic model of Campylobacter jejuni subsp. jejuni 00-2426. It holds 6 reactions and 1 gene.
The model file names no subsystems; reactions are grouped by the subsystem or pathway that their identifiers have in BiGG, VMH, KEGG or MetaCyc, so a group may be only a fragment of its pathway.
Identifiers like cjej:N564_01713 are KEGG genes, often of other species, which seem to stand in for this genome's matching genes.

1. 2-(2'-methylthio)ethylmalate hydroxymutase, EC 5.4.4.-
   2-(2'-Methylthio)ethylmalate ⇌ 3-(2'-Methylthio)ethylmalate  (cytosol)
   Genes: cjej:N564_01713

2. 2-(3'-methylthio)heptylmalate hydroxymutase, EC 5.4.4.-
   2-(7'-Methylthio)heptylmalate ⇌ 3-(7'-Methylthio)heptylmalate  (cytosol)
   Genes: cjej:N564_01713

3. 2-(3'-methylthio)butylmalate hydroxymutase, EC 5.4.4.-
   2-(4'-Methylthio)butylmalate ⇌ 3-(4'-Methylthio)butylmalate  (cytosol)
   Genes: cjej:N564_01713

4. 2-(3'-methylthio)pentylmalate hydroxymutase, EC 5.4.4.-
   2-(5'-Methylthio)pentylmalate ⇌ 3-(5'-Methylthio)pentylmalate  (cytosol)
   Genes: cjej:N564_01713

5. 2-(3'-methylthio)hexylmalate hydroxymutase, EC 5.4.4.-
   2-(6'-Methylthio)hexylmalate ⇌ 3-(6'-Methylthio)hexylmalate  (cytosol)
   Genes: cjej:N564_01713

6. 2-(3'-methylthio)propylmalate hydroxymutase, EC 5.4.4.-
   2-(3'-Methylthio)propylmalate ⇌ 3-(3'-Methylthio)propylmalate  (cytosol)
   Genes: cjej:N564_01713